Sulfur cycle - Rhodomicrobium lacus
KEGG pathway rlac01320
Organism: Rhodomicrobium lacus (Prokaryotes > Bacteria > Alphaproteobacteria > Rhodomicrobium)
Derived from the reference map by orthology, which does not show that the pathway is active here.
Only part of this genome's gene assignments is listed here.
Class: Pathway map

Sulfur is one of the six most common chemical elements CHNOPS that constitute living organisms. This map shows a biogeochemical cycle of sulfur compounds and how different microorganisms are responsible for chemical transformations under different environments including atmospheric, hydrospheric and lithospheric environments. Details of chemical reactions and responsible enzymes are shown in map00920 for Sulfur metabolism. Here chemical transformations are represented by KEGG modules, including sulfur reduction from elemental sulfur to hydrogen sulfide by sulfur-reducing bacteria and archaea, sulfide oxidation from hydrogen sulfide to elemental sulfur by sulfur-oxidizing phototrophs, sulfur oxidataion from thiosulfate to sulfate by sulfur-oxidizing chemotrophs, dissimilatory sulfate reduction by sulfate-reducing bacteria and archaea, and assimilatory sulfate reduction by both prokaryotes and eukaryotes excluding animals.

Reactions
* Sulfate => Adenylyl sulfate. ATP + Sulfate <=> Diphosphate + Adenylyl sulfate (R00529, EC 2.7.7.4). Catalysed by sulfate adenylyltransferase subunit 1: QMO75_08980; sulfate adenylyltransferase subunit 2: cysD (QMO75_08975).
* 3'-Phosphoadenylyl sulfate => Sulfite. Thioredoxin + 3'-Phosphoadenylyl sulfate <=> Thioredoxin disulfide + Sulfite + Adenosine 3',5'-bisphosphate (R02021, EC 1.8.4.8). Catalysed by phosphoadenosine phosphosulfate reductase: QMO75_08970.
* Sulfite => Hydrogen sulfide. Hydrogen sulfide + 3 NADP+ + 3 H2O <=> Sulfite + 3 NADPH + 3 H+ (R00858, EC 1.8.1.2). Catalysed by sulfite reductase (NADPH) hemoprotein beta-component: QMO75_06290.
* Thiosulfate => Sulfate. Thiosulfate + 5 H2O + 8 Ferricytochrome c <=> 2 Sulfate + 8 Ferrocytochrome c + 10 H+ (R10151). Catalysed by L-cysteine S-thiosulfotransferase: soxA (QMO75_14675); L-cysteine S-thiosulfotransferase: soxX (QMO75_14680).
* Hydrogen sulfide => Sulfur. Hydrogen sulfide + 2 Ferricytochrome c <=> Sulfur + 2 Ferrocytochrome c + 2 H+ (R09499, EC 1.8.2.3). Catalysed by sulfide dehydrogenase [flavocytochrome c] flavoprotein chain: QMO75_13620.
* Hydrogen sulfide => L-Cysteine. O-Acetyl-L-serine + Hydrogen sulfide <=> L-Cysteine + Acetate (R00897, EC 2.5.1.47). Catalysed by cysteine synthase: cysK (QMO75_10635), QMO75_13405.

Modules complete in this genome
* Cysteine biosynthesis, serine => cysteine (M00021)
